sbicolor_3.1.1_plastid_Thylakoid_Reconstruction_ComplexFix_070224 (samseaver/RNASeq_Enzyme_Abundance): Citrate cycle (TCA cycle)
Organism: an organism or community that the file does not name
5 reactions and 8 genes.
The model file names no subsystems; reactions are grouped by the subsystem or pathway that their identifiers have in BiGG, VMH, KEGG or MetaCyc, so a group may be only a fragment of its pathway.

- NAD + L-Malate <-> Oxaloacetate + NADH + H+ in the d0. (S)-malate:NAD+ oxidoreductase (EC 1.1.1.299, 1.1.1.37), encoded by Sobic.007G137600.
- Citrate <-> cis-Aconitate + H2O in the d0. citrate hydro-lyase (EC 4.2.1.3, 4.2.1.4), encoded by Sobic.001G512800 or Sobic.006G000100 or Sobic.007G068100.
- D-threo-Isocitric acid <-> H2O + cis-Aconitate in the d0. 2-methylaconitate hydratase (EC 4.2.1.3), encoded by Sobic.001G512800 or Sobic.006G000100 or Sobic.007G068100.
- ATP + Citrate + CoA <-> ADP + Phosphate + Oxaloacetate + Acetyl-CoA in the cytosol. ATP:citrate oxaloacetate-lyase ((pro-3S)-CH2COO- ->acetyl-CoA) (EC 2.3.3.8), encoded by (Sobic.005G222200 or Sobic.008G132700) and Sobic.003G143700.
- L-Malate <-> Fumarate + H2O in the cytosol. (S)-Malate hydro-lyase (EC 4.2.1.2), encoded by Sobic.001G378800.

Genes: Sobic.007G137600, Sobic.001G512800, Sobic.006G000100, Sobic.007G068100, Sobic.005G222200, Sobic.008G132700, Sobic.003G143700, Sobic.001G378800